Reactions with no subsystem in an organism or community that the file does not name (part 177 of 453)
Subsystem of ATLASmodel_new (apachecolab/GEM-Generation-Pipeline), a genome-scale metabolic model of an organism or community that the file does not name. It holds 133845 reactions.

44265. R47672
   S-Adenosyl-L-methionine|S-Adenosylmethionine|AdoMet|SAM| + N-Methyl-2-oxoglutaramate <=> N5-Methyl-L-glutamine + S-Adenosyl-4-methylthio-2-oxobutanoate

44266. R47841
   Pyruvate + N5-Methyl-L-glutamine <=> L-Alanine + N-Methyl-2-oxoglutaramate

44267. R47980
   2-Oxoglutarate + N5-Methyl-L-glutamine <=> L-Glutamate + N-Methyl-2-oxoglutaramate

44268. R47918
   2-Oxoglutarate + 3-Aminobutanoyl-CoA <=> L-Glutamate + Acetoacetyl-CoA

44269. R47922
   L-Glutamate + Aldehyde <=> 2-Oxoglutarate + Primary amine

44270. R47923
   2-Oxoglutarate + Ethylamine <=> L-Glutamate + Acetaldehyde

44271. R47925
   2-Oxoglutarate + Isopropylamine <=> L-Glutamate + Acetone

44272. R42293
   H2O + Acetone + Acetyl-[acyl-carrier protein] <=> Thiol + 3-Hydroxyisovalerate

44273. R41971
   Acetyl-[acyl-carrier protein] + Deacetylcolchicine <=> Thiol + Colchicine

44274. R41972
   Acetyl-[acyl-carrier protein] + 8-Dehydroxythienamycin <=> Thiol + PS-5

44275. R41654
   S-Acetyldihydrolipoamide + 8-Dehydroxythienamycin <=> Dihydrolipoamide + PS-5

44276. R41859
   S-Acetylthioethanolamine + 8-Dehydroxythienamycin <=> Cysteamine + PS-5

44277. R42057
   [Dihydrolipoyllysine-residue acetyltransferase] S-acetyldihydrolipoyllysine + 8-Dehydroxythienamycin <=> Dihydrolipoylprotein + PS-5

44278. R129653
   H2O + PS-5 <=> Acetate + 8-Dehydroxythienamycin

44279. R20223
   Oxygen + 2 H+ + 8-Dehydroxythienamycin <=> H2O + Thienamycin

44280. R27149
   5-Formiminotetrahydrofolate + Thienamycin <=> Tetrahydrofolate + Imipenem

44281. R130441
   Formamide + Thienamycin <=> H2O + Imipenem

44282. R27074
   L-Aspartate + 5-Formiminotetrahydrofolate <=> Tetrahydrofolate + N-Formimino-L-aspartate

44283. R21638
   H2O + Oxygen + N-Formimino-L-aspartate <=> Hydrogen peroxide|H2O2|Oxydol| + N-Carbamoyl-L-aspartate

44284. R10589
   Hydrogen peroxide|H2O2|Oxydol| + Sphinganine <=> 2 H2O + 3-Dehydrosphinganine

44285. R41245
   CO2 + Apocytochrome c + 3-Dehydrosphinganine <=> L-Serine + Protein L-cysteine + S-Palmitoylprotein

44286. R119809
   Hexadecanoic acid + Acyl-protein thioester <=> Long-chain carboxylate + S-Palmitoylprotein

44287. R127238
   H2O + S-Palmitoylprotein <=> Hexadecanoic acid + Protein L-cysteine

44288. R127308
   H2O + Acyl-protein thioester <=> Long-chain carboxylate + Protein L-cysteine

44289. R129454
   H2O + Apocytochrome c <=> Hydrogen sulfide + Tropomyosin + Protein L-cysteine

44290. R129459
   H2O + Protein L-cysteine <=> Hydrogen sulfide + Tropomyosin

44291. R129415
   Hydrogen sulfide + Ethylene glycol <=> H2O + Mercaptoethanol

44292. R129381
   1-Octanol + Mercaptoethanol <=> H2O + 2-(Octylthio)ethanol

44293. R131638
   3-Mercaptolactate <=> CO2 + Mercaptoethanol

44294. R129421
   L-Homoserine + Hydrogen sulfide <=> H2O + L-Homocysteine

44295. R26643
   L-Homocysteine + Desacetoxyvindoline <=> L-Methionine + 16-Methoxy-2,3-dihydro-3-hydroxytabersonine

44296. R26646
   L-Homocysteine + N-Methylpyridinium <=> L-Methionine + Pyridine

44297. R129460
   H2O + N-Methylpyridinium <=> Methanol + Pyridine

44298. R114540
   Methanol + Epithienamycin F <=> Monomethyl sulfate + Epithienamycin A

44299. R41708
   S-Acetyldihydrolipoamide + Thienamycin <=> Dihydrolipoamide + Epithienamycin A

44300. R41890
   S-Acetylthioethanolamine + Thienamycin <=> Cysteamine + Epithienamycin A

44301. R41997
   Acetyl-[acyl-carrier protein] + Thienamycin <=> Thiol + Epithienamycin A

44302. R42035
   Thienamycin + [Dihydrolipoyllysine-residue acetyltransferase] S-acetyldihydrolipoyllysine <=> Dihydrolipoylprotein + Epithienamycin A

44303. R113884
   3'-Phosphoadenylyl sulfate|3'-Phosphoadenosine5'-phosphosulfate|3'-Phospho-5'-adenylylsulfate|PAPS| + Epithienamycin A <=> Adenosine 3',5'-bisphosphate + Epithienamycin F

44304. R41661
   S-Acetyldihydrolipoamide + Deacetylepithienamycin F <=> Dihydrolipoamide + Epithienamycin F

44305. R41866
   S-Acetylthioethanolamine + Deacetylepithienamycin F <=> Cysteamine + Epithienamycin F

44306. R41979
   Acetyl-[acyl-carrier protein] + Deacetylepithienamycin F <=> Thiol + Epithienamycin F

44307. R42064
   [Dihydrolipoyllysine-residue acetyltransferase] S-acetyldihydrolipoyllysine + Deacetylepithienamycin F <=> Dihydrolipoylprotein + Epithienamycin F

44308. R113970
   AMP + Epithienamycin F <=> Adenylyl sulfate + Epithienamycin A

44309. R114054
   D-Galactose 6-sulfate + Epithienamycin A <=> D-Glucose + Epithienamycin F

44310. R114137
   UDP-N-acetyl-alpha-D-glucosamine|UDP-N-acetyl-D-glucosamine|UDP-N-acetylglucosamine| + Epithienamycin F <=> UDP-N-acetyl-D-galactosamine 4-sulfate + Epithienamycin A

44311. R114219
   L-Serine + Epithienamycin F <=> L-Serine O-sulfate + Epithienamycin A

44312. R114300
   Alcohol + Epithienamycin F <=> Alkyl sulfate + Epithienamycin A

44313. R114382
   Ascorbate + Epithienamycin F <=> Ascorbate 2-sulfate + Epithienamycin A

44314. R114461
   Choline + Epithienamycin F <=> Choline sulfate + Epithienamycin A

44315. R114626
   N-Acetylglucosamine 4-sulfate + Epithienamycin A <=> N-Acetyl-D-glucosamine + Epithienamycin F

44316. R42424
   UDP-glucose + N-Acetyl-D-glucosamine <=> UDP + N-Acetyllactosamine

44317. R42475
   UDP-glucose + N-Acetyllactosamine <=> UDP + alpha-D-Galactosyl-1,3-beta-D-galactosyl-1,4-N-acetyl-D-glucosamine

44318. R43013
   ADP-glucose + N-Acetyllactosamine <=> ADP + alpha-D-Galactosyl-1,3-beta-D-galactosyl-1,4-N-acetyl-D-glucosamine

44319. R43675
   GDP-mannose + N-Acetyllactosamine <=> GDP + alpha-D-Galactosyl-1,3-beta-D-galactosyl-1,4-N-acetyl-D-glucosamine

44320. R44124
   CDP-glucose + N-Acetyllactosamine <=> CDP + alpha-D-Galactosyl-1,3-beta-D-galactosyl-1,4-N-acetyl-D-glucosamine

44321. R44077
   CDP + Glucosyloxyanthraquinone <=> CDP-glucose + Hydroxyanthraquinone

44322. R42542
   UDP-glucose + Hydroxyanthraquinone <=> UDP + Glucosyloxyanthraquinone

44323. R42823
   ADP + Glucosyloxyanthraquinone <=> ADP-glucose + Hydroxyanthraquinone

44324. R43616
   GDP-mannose + Hydroxyanthraquinone <=> GDP + Glucosyloxyanthraquinone

44325. R44536
   dTDP + Glucosyloxyanthraquinone <=> dTDP-glucose + Hydroxyanthraquinone

44326. R45349
   Glucosyloxyanthraquinone + di-trans,poly-cis-Undecaprenyl diphosphate <=> Hydroxyanthraquinone + alpha-D-Galactosyl-diphosphoundecaprenol

44327. R128807
   H2O + Glucosyloxyanthraquinone <=> D-Glucose + Hydroxyanthraquinone

44328. R43312
   D-Glucose + UDP-L-rhamnose <=> UDP + 2-O-alpha-L-Rhamnopyranosyl-D-glucopyranose

44329. R17945
   2 NADPH + Oxygen + H+ + Naringin <=> H2O + 2 NADP+|NADP|Nicotinamideadenine dinucleotide phosphate|beta-Nicotinamideadenine dinucleotide phosphate|TPN|Triphosphopyridinenucleotide| + Naringenin + 2-O-alpha-L-Rhamnopyranosyl-D-glucopyranose

44330. R17946
   2 NADPH + Oxygen + H+ + Narirutin <=> H2O + 2 NADP+|NADP|Nicotinamideadenine dinucleotide phosphate|beta-Nicotinamideadenine dinucleotide phosphate|TPN|Triphosphopyridinenucleotide| + Naringenin + Robinobiose

44331. R20396
   Oxygen + 2 H+ + Naringenin <=> H2O + Dihydrokaempferol

44332. R22012
   NADH|DPNH|Reducednicotinamide adenine dinucleotide| + H+ + Dihydrokaempferol <=> H2O + NAD+|NAD|Nicotinamideadenine dinucleotide|DPN|Diphosphopyridinenucleotide|Nadide| + Naringenin

44333. R21895
   NADH|DPNH|Reducednicotinamide adenine dinucleotide| + H+ + Hellicoside <=> H2O + NAD+|NAD|Nicotinamideadenine dinucleotide|DPN|Diphosphopyridinenucleotide|Nadide| + beta-Hydroxyacteoside

44334. R20001
   Oxygen + 2 H+ + Verbascoside <=> H2O + beta-Hydroxyacteoside

44335. R21904
   NADH|DPNH|Reducednicotinamide adenine dinucleotide| + H+ + dTDP-4-oxo-2,6-dideoxy-L-glucose <=> H2O + NAD+|NAD|Nicotinamideadenine dinucleotide|DPN|Diphosphopyridinenucleotide|Nadide| + dTDP-4-oxo-2,3,6-trideoxy-D-glucose

44336. R20247
   Oxygen + 2 H+ + dTDP-4-oxo-2,3,6-trideoxy-D-glucose <=> H2O + dTDP-4-oxo-2,6-dideoxy-L-glucose

44337. R19833
   Oxygen + 2 H+ + dTDP-4-oxo-2,6-dideoxy-L-glucose <=> H2O + dTDP-4-dehydro-beta-L-rhamnose

44338. R81028
   Thymidine + GDP-4-dehydro-6-deoxy-D-mannose <=> Guanosine + dTDP-4-dehydro-beta-L-rhamnose

44339. R62383
   ATP + Guanosine <=> AMP + GDP

44340. R62477
   ATP + GMP <=> Guanosine + Adenosine tetraphosphate

44341. R60643
   Diphosphate + P1,P4-Bis(5'-adenosyl)tetraphosphate <=> ADP + Adenosine tetraphosphate

44342. R60644
   ADP + Adenosine tetraphosphate <=> 2 ATP

44343. R60645
   ADP + Thiamin triphosphate <=> Thiamin monophosphate + Adenosine tetraphosphate

44344. R60652
   ADP + Bis(5'-adenosyl) pentaphosphate <=> Adenosine tetraphosphate + P1,P3-Bis(5'-adenosyl) triphosphate

44345. R60655
   ADP + 7,8-Dihydroneopterin 3'-triphosphate <=> Adenosine tetraphosphate + Dihydroneopterin phosphate

44346. R60659
   ADP + Formamidopyrimidine nucleoside triphosphate <=> Adenosine tetraphosphate + 2-Amino-5-formylamino-6-(5-phospho-D-ribosylamino)pyrimidin-4(3H)-one

44347. R27185
   2,5-Diamino-6-(5-phospho-D-ribosylamino)pyrimidin-4(3H)-one + N-Formyldemecolcine <=> Demecolcine + 2-Amino-5-formylamino-6-(5-phospho-D-ribosylamino)pyrimidin-4(3H)-one

44348. R27187
   2,5-Diamino-6-(5-phospho-D-ribosylamino)pyrimidin-4(3H)-one + N,N-Dimethylformamide <=> Dimethylamine + 2-Amino-5-formylamino-6-(5-phospho-D-ribosylamino)pyrimidin-4(3H)-one

44349. R27188
   2,5-Diamino-6-(5-phospho-D-ribosylamino)pyrimidin-4(3H)-one + 10-Formyldihydrofolate <=> Dihydrofolate + 2-Amino-5-formylamino-6-(5-phospho-D-ribosylamino)pyrimidin-4(3H)-one

44350. R27189
   2,5-Diamino-6-(5-phospho-D-ribosylamino)pyrimidin-4(3H)-one + Folinic acid <=> Tetrahydrofolate + 2-Amino-5-formylamino-6-(5-phospho-D-ribosylamino)pyrimidin-4(3H)-one

44351. R27190
   2,5-Diamino-6-(5-phospho-D-ribosylamino)pyrimidin-4(3H)-one + (6R)-10-Formyltetrahydropteroyldiglutamate <=> THF-L-glutamate + 2-Amino-5-formylamino-6-(5-phospho-D-ribosylamino)pyrimidin-4(3H)-one

44352. R60463
   ATP + 2-Amino-5-formylamino-6-(5-phospho-D-ribosylamino)pyrimidin-4(3H)-one <=> AMP + Formamidopyrimidine nucleoside triphosphate

44353. R27129
   10-Formyltetrahydrofolate + 2,5-Diaminopyrimidine nucleoside triphosphate <=> Tetrahydrofolate + Formamidopyrimidine nucleoside triphosphate

44354. R27183
   5-Formyl-5,6,7,8-tetrahydromethanopterin + 2,5-Diaminopyrimidine nucleoside triphosphate <=> 5,6,7,8-Tetrahydromethanopterin|H4MPT|Tetrahydromethanopterin| + Formamidopyrimidine nucleoside triphosphate

44355. R26433
   5,6,7,8-Tetrahydromethanopterin|H4MPT|Tetrahydromethanopterin| + Voacamine <=> 5-Methyl-5,6,7,8-tetrahydromethanopterin|5-Methyltetrahydromethanopterin|5-Methyl-H4MPT| + Gabunine

44356. R26434
   5,6,7,8-Tetrahydromethanopterin|H4MPT|Tetrahydromethanopterin| + Alangiside <=> 5-Methyl-5,6,7,8-tetrahydromethanopterin|5-Methyltetrahydromethanopterin|5-Methyl-H4MPT| + Demethylalangiside

44357. R26435
   5,6,7,8-Tetrahydromethanopterin|H4MPT|Tetrahydromethanopterin| + Daphnandrine <=> 5-Methyl-5,6,7,8-tetrahydromethanopterin|5-Methyltetrahydromethanopterin|5-Methyl-H4MPT| + Daphnoline

44358. R26436
   5,6,7,8-Tetrahydromethanopterin|H4MPT|Tetrahydromethanopterin| + Emetine <=> 5-Methyl-5,6,7,8-tetrahydromethanopterin|5-Methyltetrahydromethanopterin|5-Methyl-H4MPT| + Cephaeline

44359. R26437
   5,6,7,8-Tetrahydromethanopterin|H4MPT|Tetrahydromethanopterin| + Asebogenin <=> Phloretin + 5-Methyl-5,6,7,8-tetrahydromethanopterin|5-Methyltetrahydromethanopterin|5-Methyl-H4MPT|

44360. R26438
   5,6,7,8-Tetrahydromethanopterin|H4MPT|Tetrahydromethanopterin| + Broussin <=> 5-Methyl-5,6,7,8-tetrahydromethanopterin|5-Methyltetrahydromethanopterin|5-Methyl-H4MPT| + 7,4'-Dihydroxyflavan

44361. R26439
   5,6,7,8-Tetrahydromethanopterin|H4MPT|Tetrahydromethanopterin| + Magnoflorine <=> 5-Methyl-5,6,7,8-tetrahydromethanopterin|5-Methyltetrahydromethanopterin|5-Methyl-H4MPT| + (S)-Corytuberine

44362. R26440
   5,6,7,8-Tetrahydromethanopterin|H4MPT|Tetrahydromethanopterin| + (-)-Salsoline <=> 5-Methyl-5,6,7,8-tetrahydromethanopterin|5-Methyltetrahydromethanopterin|5-Methyl-H4MPT| + (-)-Salsolinol

44363. R26441
   5,6,7,8-Tetrahydromethanopterin|H4MPT|Tetrahydromethanopterin| + Xylopine <=> 5-Methyl-5,6,7,8-tetrahydromethanopterin|5-Methyltetrahydromethanopterin|5-Methyl-H4MPT| + Annolobine

44364. R26444
   5,6,7,8-Tetrahydromethanopterin|H4MPT|Tetrahydromethanopterin| + Gardenoside <=> 5-Methyl-5,6,7,8-tetrahydromethanopterin|5-Methyltetrahydromethanopterin|5-Methyl-H4MPT| + Monotropein

44365. R26445
   5,6,7,8-Tetrahydromethanopterin|H4MPT|Tetrahydromethanopterin| + Neohesperidin <=> 5-Methyl-5,6,7,8-tetrahydromethanopterin|5-Methyltetrahydromethanopterin|5-Methyl-H4MPT| + Neoeriocitrin

44366. R26446
   5,6,7,8-Tetrahydromethanopterin|H4MPT|Tetrahydromethanopterin| + Poncirin <=> 5-Methyl-5,6,7,8-tetrahydromethanopterin|5-Methyltetrahydromethanopterin|5-Methyl-H4MPT| + Naringin

44367. R26447
   5,6,7,8-Tetrahydromethanopterin|H4MPT|Tetrahydromethanopterin| + Sakuranetin <=> Naringenin + 5-Methyl-5,6,7,8-tetrahydromethanopterin|5-Methyltetrahydromethanopterin|5-Methyl-H4MPT|

44368. R26448
   5,6,7,8-Tetrahydromethanopterin|H4MPT|Tetrahydromethanopterin| + Mucronine A <=> 5-Methyl-5,6,7,8-tetrahydromethanopterin|5-Methyltetrahydromethanopterin|5-Methyl-H4MPT| + Mucronine B

44369. R26449
   5,6,7,8-Tetrahydromethanopterin|H4MPT|Tetrahydromethanopterin| + Zizyphine A <=> 5-Methyl-5,6,7,8-tetrahydromethanopterin|5-Methyltetrahydromethanopterin|5-Methyl-H4MPT| + Zizyphine F

44370. R26451
   5,6,7,8-Tetrahydromethanopterin|H4MPT|Tetrahydromethanopterin| + Apigenin 7,4'-dimethyl ether <=> 5-Methyl-5,6,7,8-tetrahydromethanopterin|5-Methyltetrahydromethanopterin|5-Methyl-H4MPT| + Genkwanin

44371. R26452
   5,6,7,8-Tetrahydromethanopterin|H4MPT|Tetrahydromethanopterin| + Axillarin <=> 5-Methyl-5,6,7,8-tetrahydromethanopterin|5-Methyltetrahydromethanopterin|5-Methyl-H4MPT| + Patuletin

44372. R26453
   5,6,7,8-Tetrahydromethanopterin|H4MPT|Tetrahydromethanopterin| + Chrysosplenetin <=> 5-Methyl-5,6,7,8-tetrahydromethanopterin|5-Methyltetrahydromethanopterin|5-Methyl-H4MPT| + Chrysosplenol C

44373. R26454
   5,6,7,8-Tetrahydromethanopterin|H4MPT|Tetrahydromethanopterin| + Chrysosplenetin <=> 5-Methyl-5,6,7,8-tetrahydromethanopterin|5-Methyltetrahydromethanopterin|5-Methyl-H4MPT| + Chrysosplenol D

44374. R26455
   5,6,7,8-Tetrahydromethanopterin|H4MPT|Tetrahydromethanopterin| + Chrysosplenol C <=> 5-Methyl-5,6,7,8-tetrahydromethanopterin|5-Methyltetrahydromethanopterin|5-Methyl-H4MPT| + Tomentin

44375. R26456
   5,6,7,8-Tetrahydromethanopterin|H4MPT|Tetrahydromethanopterin| + Cirsilineol <=> 5-Methyl-5,6,7,8-tetrahydromethanopterin|5-Methyltetrahydromethanopterin|5-Methyl-H4MPT| + Cirsiliol

44376. R26457
   5,6,7,8-Tetrahydromethanopterin|H4MPT|Tetrahydromethanopterin| + Cirsiliol <=> 5-Methyl-5,6,7,8-tetrahydromethanopterin|5-Methyltetrahydromethanopterin|5-Methyl-H4MPT| + Pedalitin

44377. R26460
   5,6,7,8-Tetrahydromethanopterin|H4MPT|Tetrahydromethanopterin| + Athyriol <=> 5-Methyl-5,6,7,8-tetrahydromethanopterin|5-Methyltetrahydromethanopterin|5-Methyl-H4MPT| + Norathyriol

44378. R26461
   5,6,7,8-Tetrahydromethanopterin|H4MPT|Tetrahydromethanopterin| + Bellidifolin <=> 5-Methyl-5,6,7,8-tetrahydromethanopterin|5-Methyltetrahydromethanopterin|5-Methyl-H4MPT| + Demethylbellidifolin

44379. R26462
   5,6,7,8-Tetrahydromethanopterin|H4MPT|Tetrahydromethanopterin| + Hispidulin <=> 5-Methyl-5,6,7,8-tetrahydromethanopterin|5-Methyltetrahydromethanopterin|5-Methyl-H4MPT| + Scutellarein

44380. R26463
   5,6,7,8-Tetrahydromethanopterin|H4MPT|Tetrahydromethanopterin| + Gentiacaulein <=> 5-Methyl-5,6,7,8-tetrahydromethanopterin|5-Methyltetrahydromethanopterin|5-Methyl-H4MPT| + Swertianin

44381. R26464
   5,6,7,8-Tetrahydromethanopterin|H4MPT|Tetrahydromethanopterin| + Gentisin <=> 5-Methyl-5,6,7,8-tetrahydromethanopterin|5-Methyltetrahydromethanopterin|5-Methyl-H4MPT| + Gentisein

44382. R26465
   5,6,7,8-Tetrahydromethanopterin|H4MPT|Tetrahydromethanopterin| + Isoathyriol <=> 5-Methyl-5,6,7,8-tetrahydromethanopterin|5-Methyltetrahydromethanopterin|5-Methyl-H4MPT| + Norathyriol

44383. R26466
   5,6,7,8-Tetrahydromethanopterin|H4MPT|Tetrahydromethanopterin| + Isogentisin <=> 5-Methyl-5,6,7,8-tetrahydromethanopterin|5-Methyltetrahydromethanopterin|5-Methyl-H4MPT| + Gentisein

44384. R26467
   5,6,7,8-Tetrahydromethanopterin|H4MPT|Tetrahydromethanopterin| + Mesuaxanthone A <=> 5-Methyl-5,6,7,8-tetrahydromethanopterin|5-Methyltetrahydromethanopterin|5-Methyl-H4MPT| + 1,3,5-Trihydroxyxanthone

44385. R26468
   5,6,7,8-Tetrahydromethanopterin|H4MPT|Tetrahydromethanopterin| + 2-O-Methylswertianin <=> 5-Methyl-5,6,7,8-tetrahydromethanopterin|5-Methyltetrahydromethanopterin|5-Methyl-H4MPT| + Swertianin

44386. R26470
   5,6,7,8-Tetrahydromethanopterin|H4MPT|Tetrahydromethanopterin| + Swerchirin <=> 5-Methyl-5,6,7,8-tetrahydromethanopterin|5-Methyltetrahydromethanopterin|5-Methyl-H4MPT| + Bellidifolin

44387. R26471
   5,6,7,8-Tetrahydromethanopterin|H4MPT|Tetrahydromethanopterin| + Swertianin <=> 5-Methyl-5,6,7,8-tetrahydromethanopterin|5-Methyltetrahydromethanopterin|5-Methyl-H4MPT| + Norswertianin

44388. R26472
   5,6,7,8-Tetrahydromethanopterin|H4MPT|Tetrahydromethanopterin| + Swertianolin <=> 5-Methyl-5,6,7,8-tetrahydromethanopterin|5-Methyltetrahydromethanopterin|5-Methyl-H4MPT| + Norswertianolin

44389. R26473
   5,6,7,8-Tetrahydromethanopterin|H4MPT|Tetrahydromethanopterin| + Kaempferide <=> 5-Methyl-5,6,7,8-tetrahydromethanopterin|5-Methyltetrahydromethanopterin|5-Methyl-H4MPT| + Kaempferol

44390. R26474
   5,6,7,8-Tetrahydromethanopterin|H4MPT|Tetrahydromethanopterin| + Oxyanin B <=> 5-Methyl-5,6,7,8-tetrahydromethanopterin|5-Methyltetrahydromethanopterin|5-Methyl-H4MPT| + Tomentin

44391. R26476
   5,6,7,8-Tetrahydromethanopterin|H4MPT|Tetrahydromethanopterin| + Patuletin <=> 5-Methyl-5,6,7,8-tetrahydromethanopterin|5-Methyltetrahydromethanopterin|5-Methyl-H4MPT| + Quercetagetin

44392. R26477
   5,6,7,8-Tetrahydromethanopterin|H4MPT|Tetrahydromethanopterin| + Pedalitin <=> 5-Methyl-5,6,7,8-tetrahydromethanopterin|5-Methyltetrahydromethanopterin|5-Methyl-H4MPT| + 6-Hydroxyluteolin

44393. R26478
   5,6,7,8-Tetrahydromethanopterin|H4MPT|Tetrahydromethanopterin| + Rhamnetin <=> Quercetin + 5-Methyl-5,6,7,8-tetrahydromethanopterin|5-Methyltetrahydromethanopterin|5-Methyl-H4MPT|

44394. R26479
   5,6,7,8-Tetrahydromethanopterin|H4MPT|Tetrahydromethanopterin| + Sciadopitysin <=> 5-Methyl-5,6,7,8-tetrahydromethanopterin|5-Methyltetrahydromethanopterin|5-Methyl-H4MPT| + Ginkgetin

44395. R26481
   5,6,7,8-Tetrahydromethanopterin|H4MPT|Tetrahydromethanopterin| + Tamarixetin <=> Quercetin + 5-Methyl-5,6,7,8-tetrahydromethanopterin|5-Methyltetrahydromethanopterin|5-Methyl-H4MPT|

44396. R26482
   5,6,7,8-Tetrahydromethanopterin|H4MPT|Tetrahydromethanopterin| + Tricin <=> 5-Methyl-5,6,7,8-tetrahydromethanopterin|5-Methyltetrahydromethanopterin|5-Methyl-H4MPT| + 3'-O-Methyltricetin

44397. R26483
   5,6,7,8-Tetrahydromethanopterin|H4MPT|Tetrahydromethanopterin| + Wogonin <=> 5-Methyl-5,6,7,8-tetrahydromethanopterin|5-Methyltetrahydromethanopterin|5-Methyl-H4MPT| + Norwogonin

44398. R26484
   5,6,7,8-Tetrahydromethanopterin|H4MPT|Tetrahydromethanopterin| + Loroglossol <=> 5-Methyl-5,6,7,8-tetrahydromethanopterin|5-Methyltetrahydromethanopterin|5-Methyl-H4MPT| + Hircinol

44399. R26485
   5,6,7,8-Tetrahydromethanopterin|H4MPT|Tetrahydromethanopterin| + Rhaponticin <=> 5-Methyl-5,6,7,8-tetrahydromethanopterin|5-Methyltetrahydromethanopterin|5-Methyl-H4MPT| + Astringin

44400. R26487
   5,6,7,8-Tetrahydromethanopterin|H4MPT|Tetrahydromethanopterin| + Heliotrine <=> 5-Methyl-5,6,7,8-tetrahydromethanopterin|5-Methyltetrahydromethanopterin|5-Methyl-H4MPT| + Indicine

44401. R26488
   5,6,7,8-Tetrahydromethanopterin|H4MPT|Tetrahydromethanopterin| + Lasiocarpine <=> 5-Methyl-5,6,7,8-tetrahydromethanopterin|5-Methyltetrahydromethanopterin|5-Methyl-H4MPT| + Echimidine

44402. R26489
   5,6,7,8-Tetrahydromethanopterin|H4MPT|Tetrahydromethanopterin| + Lucidin omega-methyl ether <=> 5-Methyl-5,6,7,8-tetrahydromethanopterin|5-Methyltetrahydromethanopterin|5-Methyl-H4MPT| + Lucidin

44403. R26490
   5,6,7,8-Tetrahydromethanopterin|H4MPT|Tetrahydromethanopterin| + 5-O-Methylembelin <=> 5-Methyl-5,6,7,8-tetrahydromethanopterin|5-Methyltetrahydromethanopterin|5-Methyl-H4MPT| + Embelin

44404. R26491
   5,6,7,8-Tetrahydromethanopterin|H4MPT|Tetrahydromethanopterin| + Ferreirin <=> 5-Methyl-5,6,7,8-tetrahydromethanopterin|5-Methyltetrahydromethanopterin|5-Methyl-H4MPT| + (+-)-Dalbergioidin

44405. R26493
   5,6,7,8-Tetrahydromethanopterin|H4MPT|Tetrahydromethanopterin| + Irisolidone <=> 5-Methyl-5,6,7,8-tetrahydromethanopterin|5-Methyltetrahydromethanopterin|5-Methyl-H4MPT| + Tectorigenin

44406. R26495
   5,6,7,8-Tetrahydromethanopterin|H4MPT|Tetrahydromethanopterin| + Ononin <=> 5-Methyl-5,6,7,8-tetrahydromethanopterin|5-Methyltetrahydromethanopterin|5-Methyl-H4MPT| + Daidzin

44407. R26496
   5,6,7,8-Tetrahydromethanopterin|H4MPT|Tetrahydromethanopterin| + Pratensein <=> 5-Methyl-5,6,7,8-tetrahydromethanopterin|5-Methyltetrahydromethanopterin|5-Methyl-H4MPT| + Orobol

44408. R26499
   5,6,7,8-Tetrahydromethanopterin|H4MPT|Tetrahydromethanopterin| + Arctigenin <=> 5-Methyl-5,6,7,8-tetrahydromethanopterin|5-Methyltetrahydromethanopterin|5-Methyl-H4MPT| + Matairesinol

44409. R26500
   5,6,7,8-Tetrahydromethanopterin|H4MPT|Tetrahydromethanopterin| + Candicine <=> 5-Methyl-5,6,7,8-tetrahydromethanopterin|5-Methyltetrahydromethanopterin|5-Methyl-H4MPT| + Hordenine

44410. R26502
   5,6,7,8-Tetrahydromethanopterin|H4MPT|Tetrahydromethanopterin| + Paeonol <=> 2',4'-Dihydroxyacetophenone + 5-Methyl-5,6,7,8-tetrahydromethanopterin|5-Methyltetrahydromethanopterin|5-Methyl-H4MPT|

44411. R26504
   5,6,7,8-Tetrahydromethanopterin|H4MPT|Tetrahydromethanopterin| + Picropodophyllin <=> 5-Methyl-5,6,7,8-tetrahydromethanopterin|5-Methyltetrahydromethanopterin|5-Methyl-H4MPT| + 4'-Demethylpodophyllotoxin

44412. R26506
   5,6,7,8-Tetrahydromethanopterin|H4MPT|Tetrahydromethanopterin| + dTDP-L-oleandrose <=> 5-Methyl-5,6,7,8-tetrahydromethanopterin|5-Methyltetrahydromethanopterin|5-Methyl-H4MPT| + dTDP-L-olivose

44413. R26507
   5,6,7,8-Tetrahydromethanopterin|H4MPT|Tetrahydromethanopterin| + Avermectin A2b aglycone <=> 5-Methyl-5,6,7,8-tetrahydromethanopterin|5-Methyltetrahydromethanopterin|5-Methyl-H4MPT| + Avermectin B2b aglycone

44414. R26508
   5,6,7,8-Tetrahydromethanopterin|H4MPT|Tetrahydromethanopterin| + Avermectin A2b monosaccharide <=> 5-Methyl-5,6,7,8-tetrahydromethanopterin|5-Methyltetrahydromethanopterin|5-Methyl-H4MPT| + Avermectin B2b monosaccharide

44415. R26509
   5,6,7,8-Tetrahydromethanopterin|H4MPT|Tetrahydromethanopterin| + Avermectin A2b <=> 5-Methyl-5,6,7,8-tetrahydromethanopterin|5-Methyltetrahydromethanopterin|5-Methyl-H4MPT| + Avermectin B2b

44416. R26510
   5,6,7,8-Tetrahydromethanopterin|H4MPT|Tetrahydromethanopterin| + Avermectin A1b aglycone <=> 5-Methyl-5,6,7,8-tetrahydromethanopterin|5-Methyltetrahydromethanopterin|5-Methyl-H4MPT| + Avermectin B1b aglycone

44417. R26511
   5,6,7,8-Tetrahydromethanopterin|H4MPT|Tetrahydromethanopterin| + Avermectin A1b monosaccharide <=> 5-Methyl-5,6,7,8-tetrahydromethanopterin|5-Methyltetrahydromethanopterin|5-Methyl-H4MPT| + Avermectin B1b monosaccharide

44418. R26512
   5,6,7,8-Tetrahydromethanopterin|H4MPT|Tetrahydromethanopterin| + Avermectin A1b <=> 5-Methyl-5,6,7,8-tetrahydromethanopterin|5-Methyltetrahydromethanopterin|5-Methyl-H4MPT| + Avermectin B1b

44419. R26513
   5,6,7,8-Tetrahydromethanopterin|H4MPT|Tetrahydromethanopterin| + Sulfometuron methyl <=> 5-Methyl-5,6,7,8-tetrahydromethanopterin|5-Methyltetrahydromethanopterin|5-Methyl-H4MPT| + Sulfometuron

44420. R47399
   Hydrogen selenide + Sulfometuron methyl <=> Methaneselenol + Sulfometuron

44421. R127090
   H2O + Sulfometuron methyl <=> Methanol + Sulfometuron

44422. R114541
   Methanol + Cholesterol sulfate <=> Cholesterol + Monomethyl sulfate

44423. R46299
   Cholesterol + beta-D-Glucosyl-1-phosphoundecaprenol <=> all-trans-Undecaprenyl phosphate + Cholesteryl-beta-D-glucoside

44424. R46300
   Cholesterol + 6-(D-Glucose-1-phospho)-D-mannosylglycoprotein <=> 6-Phospho-beta-D-galactoside + Cholesteryl-beta-D-glucoside

44425. R46048
   D-Glucose + 6-(D-Glucose-1-phospho)-D-mannosylglycoprotein <=> Cellobiose + 6-Phospho-beta-D-galactoside

44426. R45677
   Cellobiose + beta-D-Gal-(1->3)-alpha-D-GlcNAc-diphospho-ditrans,octacis-undecaprenol <=> di-trans,poly-cis-Undecaprenyl diphosphate + Lacto-N-tetraose

44427. R45298
   N-Acetyl-D-glucosaminylphosphatidylinositol + di-trans,poly-cis-Undecaprenyl diphosphate <=> 1-Phosphatidyl-D-myo-inositol + N-Acetyl-D-glucosaminyldiphosphoundecaprenol

44428. R43223
   UDP + N-Acetyl-D-glucosaminylphosphatidylinositol <=> UDP-N-acetyl-alpha-D-glucosamine|UDP-N-acetyl-D-glucosamine|UDP-N-acetylglucosamine| + 1-Phosphatidyl-D-myo-inositol

44429. R43248
   UDP + 6-(alpha-D-Glucosaminyl)-1-phosphatidyl-1D-myo-inositol <=> 1-Phosphatidyl-D-myo-inositol + UDP-glucosamine

44430. R45242
   Dolichyl diphosphate + N-Acetyl-D-glucosaminylphosphatidylinositol <=> 1-Phosphatidyl-D-myo-inositol + N-Acetyl-D-glucosaminyldiphosphodolichol

44431. R46015
   D-Glucose + 1-Phosphatidyl-D-myo-inositol <=> Phosphatidate + alpha-D-Galactosyl-(1->3)-1D-myo-inositol

44432. R46027
   D-Glucose + sn-Glycero-3-phospho-1-inositol <=> sn-Glycerol 3-phosphate + alpha-D-Galactosyl-(1->3)-1D-myo-inositol

44433. R46037
   D-Glucose + 1-Acylglycerophosphoinositol <=> 1-Acyl-sn-glycerol 3-phosphate + alpha-D-Galactosyl-(1->3)-1D-myo-inositol

44434. R46246
   myo-Inositol + Polyprenylphosphate-glucose <=> Polyprenyl phosphate + alpha-D-Galactosyl-(1->3)-1D-myo-inositol

44435. R46247
   myo-Inositol + beta-D-Mannosylphosphodecaprenol <=> alpha-D-Galactosyl-(1->3)-1D-myo-inositol + Decaprenol phosphate

44436. R46249
   myo-Inositol + beta-D-Glucosyl-1-phosphoundecaprenol <=> all-trans-Undecaprenyl phosphate + alpha-D-Galactosyl-(1->3)-1D-myo-inositol

44437. R46251
   myo-Inositol + 6-(D-Glucose-1-phospho)-D-mannosylglycoprotein <=> alpha-D-Galactosyl-(1->3)-1D-myo-inositol + 6-Phospho-beta-D-galactoside

44438. R65371
   D-Glucose + alpha-D-Galactosyl-(1->3)-1D-myo-inositol <=> myo-Inositol + Isomaltose

44439. R45399
   myo-Inositol + N-Acetyl-alpha-D-glucosaminyl-diphospho-trans,octacis-decaprenol <=> di-trans,poly-cis-Decaprenyl diphosphate + 1-O-[2-(Acetylamino)-2-deoxy-alpha-D-glucopyranosyl]-D-myo-Inositol

44440. R42054
   6-(alpha-D-Glucosaminyl)-1D-myo-inositol + [Dihydrolipoyllysine-residue acetyltransferase] S-acetyldihydrolipoyllysine <=> Dihydrolipoylprotein + 1-O-[2-(Acetylamino)-2-deoxy-alpha-D-glucopyranosyl]-D-myo-Inositol

44441. R45561
   myo-Inositol + N-Acetyl-D-glucosaminyldiphosphoundecaprenol <=> di-trans,poly-cis-Undecaprenyl diphosphate + 1-O-[2-(Acetylamino)-2-deoxy-alpha-D-glucopyranosyl]-D-myo-Inositol

44442. R46248
   Orthophosphate + 1-O-[2-(Acetylamino)-2-deoxy-alpha-D-glucopyranosyl]-D-myo-Inositol <=> myo-Inositol + N-Acetyl-D-glucosamine 1-phosphate

44443. R46245
   Orthophosphate + 6-(alpha-D-Glucosaminyl)-1D-myo-inositol <=> myo-Inositol + D-Galactosamine 1-phosphate

44444. R46252
   myo-Inositol + Glycoprotein N-acetyl-D-glucosaminyl-phospho-D-mannose <=> 6-Phospho-beta-D-galactoside + 1-O-[2-(Acetylamino)-2-deoxy-alpha-D-glucopyranosyl]-D-myo-Inositol

44445. R46255
   N-Acetyl-D-glucosamine + CDP-1L-myo-inositol <=> CDP + 1-O-[2-(Acetylamino)-2-deoxy-alpha-D-glucopyranosyl]-D-myo-Inositol

44446. R44079
   Sterol + CDP-glucose <=> CDP + Sterol 3-beta-D-glucoside

44447. R44080
   CDP + 1F-beta-D-Fructosylsucrose <=> CDP-glucose + Inulobiose

44448. R42516
   UDP-glucose + Inulobiose <=> UDP + 1F-beta-D-Fructosylsucrose

44449. R42902
   ADP + 1F-beta-D-Fructosylsucrose <=> ADP-glucose + Inulobiose

44450. R43620
   GDP-mannose + Inulobiose <=> GDP + 1F-beta-D-Fructosylsucrose

44451. R44540
   dTDP + 1F-beta-D-Fructosylsucrose <=> dTDP-glucose + Inulobiose

44452. R45354
   1F-beta-D-Fructosylsucrose + di-trans,poly-cis-Undecaprenyl diphosphate <=> Inulobiose + alpha-D-Galactosyl-diphosphoundecaprenol

44453. R69835
   Sucrose + D-Fructose <=> D-Glucose + Inulobiose

44454. R71199
   D-Fructose + Sucrose 6-phosphate <=> D-Glucose 6-phosphate + Inulobiose

44455. R71348
   D-Fructose + Raffinose <=> Isomaltose + Inulobiose

44456. R71447
   Levanbiose <=> Inulobiose

44457. R71617
   D-Fructose + Umbelliferose <=> Inulobiose + Sophorose

44458. R71631
   D-Fructose + Levan <=> Inulobiose + Levanbiose

44459. R128765
   H2O + Inulobiose <=> 2 D-Fructose

44460. R42416
   UDP-glucose + D-Fructose <=> UDP + Lactulose

44461. R43038
   D-Fructose + ADP-glucose <=> ADP + Lactulose

44462. R43711
   D-Fructose + GDP-mannose <=> GDP + Lactulose

44463. R44153
   D-Fructose + CDP-glucose <=> CDP + Lactulose

44464. R44081
   CDP + 1,2-Diacyl-3-beta-D-galactosyl-sn-glycerol <=> Diacylglycerol + CDP-glucose

44465. R40483
   Triacylglycerol + Tricalcium phosphate <=> Orthophosphate + Diacylglycerol + Acyl phosphate

44466. R42903
   ADP + 1,2-Diacyl-3-beta-D-galactosyl-sn-glycerol <=> Diacylglycerol + ADP-glucose

44467. R43621
   GDP + 1,2-Diacyl-3-beta-D-galactosyl-sn-glycerol <=> GDP-mannose + Diacylglycerol

44468. R44541
   dTDP + 1,2-Diacyl-3-beta-D-galactosyl-sn-glycerol <=> Diacylglycerol + dTDP-glucose

44469. R45355
   1,2-Diacyl-3-beta-D-galactosyl-sn-glycerol + di-trans,poly-cis-Undecaprenyl diphosphate <=> Diacylglycerol + alpha-D-Galactosyl-diphosphoundecaprenol

44470. R62369
   ATP + Diacylglycerol <=> AMP + 1,2-Diacyl-sn-glycerol 3-diphosphate

44471. R60532
   ATP + Phosphatidate <=> ADP + 1,2-Diacyl-sn-glycerol 3-diphosphate

44472. R60832
   GTP + Phosphatidate <=> GDP + 1,2-Diacyl-sn-glycerol 3-diphosphate

44473. R60947
   CTP + Phosphatidate <=> CDP + 1,2-Diacyl-sn-glycerol 3-diphosphate

44474. R44082
   CDP + 6F-alpha-D-Galactosylsucrose <=> CDP-glucose + Palatinose

44475. R42417
   UDP-glucose + D-Fructose <=> UDP + Palatinose

44476. R42521
   UDP-glucose + Palatinose <=> UDP + 6F-alpha-D-Galactosylsucrose

44477. R42411
   UDP-glucose + Sucrose <=> UDP + 6F-alpha-D-Galactosylsucrose

44478. R42555
   UDP-glucose + 6F-alpha-D-Galactosylsucrose <=> UDP + Sesamose

44479. R43045
   ADP + Sesamose <=> ADP-glucose + 6F-alpha-D-Galactosylsucrose

44480. R42906
   ADP + 6F-alpha-D-Galactosylsucrose <=> ADP-glucose + Palatinose

44481. R42870
   ADP + Palatinose <=> D-Fructose + ADP-glucose

44482. R42763
   ADP-glucose + Peimine <=> ADP + Peiminoside

44483. R42661
   UDP-glucose + Peimine <=> UDP + Peiminoside

44484. R43469
   GDP-mannose + Peimine <=> GDP + Peiminoside

44485. R44377
   dTDP-glucose + Peimine <=> dTDP + Peiminoside

44486. R45539
   alpha-D-Galactosyl-diphosphoundecaprenol + Peimine <=> di-trans,poly-cis-Undecaprenyl diphosphate + Peiminoside

44487. R46226
   Orthophosphate + Peiminoside <=> D-Glucose 1-phosphate + Peimine

44488. R46180
   Orthophosphate + alpha-D-Glucosylpoly(glycerol phosphate) <=> D-Glucose 1-phosphate + (Glycerophosphate)n

44489. R46181
   D-Glucose 1-phosphate + tRNA(Asp)-queuosine <=> Orthophosphate + tRNA(Asp)-O-5''-beta-D-mannosylqueuosine

44490. R42541
   UDP-glucose + tRNA(Asp)-queuosine <=> UDP + tRNA(Asp)-O-5''-beta-D-mannosylqueuosine

44491. R42932
   ADP + tRNA(Asp)-O-5''-beta-D-mannosylqueuosine <=> ADP-glucose + tRNA(Asp)-queuosine

44492. R43632
   GDP + tRNA(Asp)-O-5''-beta-D-mannosylqueuosine <=> GDP-mannose + tRNA(Asp)-queuosine

44493. R44091
   CDP + tRNA(Asp)-O-5''-beta-D-mannosylqueuosine <=> CDP-glucose + tRNA(Asp)-queuosine

44494. R44552
   dTDP + tRNA(Asp)-O-5''-beta-D-mannosylqueuosine <=> dTDP-glucose + tRNA(Asp)-queuosine

44495. R45437
   tRNA(Asp)-O-5''-beta-D-mannosylqueuosine + di-trans,poly-cis-Undecaprenyl diphosphate <=> tRNA(Asp)-queuosine + alpha-D-Galactosyl-diphosphoundecaprenol

44496. R46726
   tRNA(Asp)-queuosine + Polyprenylphosphate-glucose <=> Polyprenyl phosphate + tRNA(Asp)-O-5''-beta-D-mannosylqueuosine

44497. R46727
   tRNA(Asp)-queuosine + beta-D-Mannosylphosphodecaprenol <=> Decaprenol phosphate + tRNA(Asp)-O-5''-beta-D-mannosylqueuosine

44498. R46042
   D-Glucose + beta-D-Mannosylphosphodecaprenol <=> alpha,alpha-Trehalose + Decaprenol phosphate

44499. R46043
   D-Glucose + beta-D-Mannosylphosphodecaprenol <=> Decaprenol phosphate + Sophorose

44500. R46066
   Sucrose + beta-D-Mannosylphosphodecaprenol <=> Decaprenol phosphate + Melezitose

44501. R46067
   Sucrose + beta-D-Mannosylphosphodecaprenol <=> Decaprenol phosphate + Umbelliferose

44502. R46076
   D-Glucose 6-phosphate + beta-D-Mannosylphosphodecaprenol <=> alpha,alpha'-Trehalose 6-phosphate + Decaprenol phosphate

44503. R46082
   sn-Glycerol 3-phosphate + beta-D-Mannosylphosphodecaprenol <=> Decaprenol phosphate + 2-(alpha-D-Galactosyl)-sn-glycerol 3-phosphate

44504. R46088
   D-Fructose + beta-D-Mannosylphosphodecaprenol <=> Decaprenol phosphate + Lactulose

44505. R46238
   Glycerol + beta-D-Mannosylphosphodecaprenol <=> Decaprenol phosphate + 2-(beta-D-Glucosyl)-sn-glycerol

44506. R46272
   N-Acetyl-D-glucosamine + beta-D-Mannosylphosphodecaprenol <=> Decaprenol phosphate + Lacto-N-biose

44507. R46273
   N-Acetyl-D-glucosamine + beta-D-Mannosylphosphodecaprenol <=> N-Acetyllactosamine + Decaprenol phosphate

44508. R46287
   Glycogen + beta-D-Mannosylphosphodecaprenol <=> Amylopectin + Decaprenol phosphate

44509. R46292
   Cellobiose + beta-D-Mannosylphosphodecaprenol <=> Decaprenol phosphate + 1-alpha-D-{(1,4)-alpha-D-Glucosyl}(n-1)-alpha-D-glucopyranoside

44510. R46306
   3-Phospho-D-glycerate + beta-D-Mannosylphosphodecaprenol <=> Decaprenol phosphate + 2-(alpha-D-Mannosyl)-3-phosphoglycerate

44511. R46311
   D-Glucono-1,5-lactone + beta-D-Mannosylphosphodecaprenol <=> Cellobiono-1,5-lactone + Decaprenol phosphate

44512. R46320
   Isomaltose + beta-D-Mannosylphosphodecaprenol <=> Decaprenol phosphate + 6-alpha-Maltosylglucose

44513. R46321
   Isomaltose + beta-D-Mannosylphosphodecaprenol <=> Galactomannan + Decaprenol phosphate

44514. R46322
   Isomaltose + beta-D-Mannosylphosphodecaprenol <=> Galactogen + Decaprenol phosphate

44515. R44498
   Isomaltose + dTDP-glucose <=> dTDP + Galactogen

44516. R44556
   dTDP + (1->6)-beta-D-Galactosylgalactogen <=> dTDP-glucose + Galactogen

44517. R45316
   Isomaltose + alpha-D-Galactosyl-diphosphoundecaprenol <=> Galactogen + di-trans,poly-cis-Undecaprenyl diphosphate

44518. R45317
   Galactogen + di-trans,poly-cis-Undecaprenyl diphosphate <=> Nigerose + alpha-D-Galactosyl-diphosphoundecaprenol

44519. R45308
   D-Glucose + alpha-D-Galactosyl-diphosphoundecaprenol <=> Nigerose + di-trans,poly-cis-Undecaprenyl diphosphate

44520. R46034
   D-Glucose + Polyprenylphosphate-glucose <=> Polyprenyl phosphate + Nigerose

44521. R46039
   Orthophosphate + Nigerose <=> D-Glucose + alpha-D-Glucose 3-phosphate

44522. R46664
   Orthophosphate + Laminarin <=> Nigerose + alpha-D-Glucose 3-phosphate

44523. R46045
   D-Glucose + beta-D-Glucosyl-1-phosphoundecaprenol <=> all-trans-Undecaprenyl phosphate + Nigerose

44524. R46049
   D-Glucose + 6-(D-Glucose-1-phospho)-D-mannosylglycoprotein <=> Nigerose + 6-Phospho-beta-D-galactoside

44525. R46663
   Nigerose + Polyprenylphosphate-glucose <=> Laminarin + Polyprenyl phosphate

44526. R46665
   Nigerose + beta-D-Mannosylphosphodecaprenol <=> Laminarin + Decaprenol phosphate

44527. R46331
   D-Gluconic acid + beta-D-Mannosylphosphodecaprenol <=> Decaprenol phosphate + Cellobionate

44528. R42442
   UDP-glucose + D-Gluconic acid <=> UDP + Cellobionate

44529. R42598
   UDP-glucose + Calcium gluconate <=> UDP + D-Gluconic acid + Cellobionate

44530. R42655
   UDP-glucose + Copper gluconate <=> UDP + D-Gluconic acid + Cellobionate

44531. R42678
   UDP-glucose + Ferric gluconate <=> UDP + 2 D-Gluconic acid + Cellobionate

44532. R42818
   D-Gluconic acid + ADP-glucose <=> ADP + Cellobionate

44533. R43519
   GDP-mannose + D-Gluconic acid <=> GDP + Cellobionate

44534. R44441
   D-Gluconic acid + dTDP-glucose <=> dTDP + Cellobionate

44535. R45598
   D-Gluconic acid + alpha-D-Galactosyl-diphosphoundecaprenol <=> di-trans,poly-cis-Undecaprenyl diphosphate + Cellobionate

44536. R45811
   GDP-mannose + Calcium gluconate <=> GDP + D-Gluconic acid + Cellobionate

44537. R45815
   GDP-mannose + Copper gluconate <=> GDP + D-Gluconic acid + Cellobionate

44538. R45816
   GDP-mannose + Ferric gluconate <=> GDP + 2 D-Gluconic acid + Cellobionate

44539. R46207
   D-Glucose 1-phosphate + Calcium gluconate <=> Orthophosphate + D-Gluconic acid + Cellobionate

44540. R46231
   D-Glucose 1-phosphate + Copper gluconate <=> Orthophosphate + D-Gluconic acid + Cellobionate

44541. R46235
   D-Glucose 1-phosphate + Ferric gluconate <=> Orthophosphate + 2 D-Gluconic acid + Cellobionate

44542. R46330
   D-Gluconic acid + Polyprenylphosphate-glucose <=> Polyprenyl phosphate + Cellobionate

44543. R46332
   D-Gluconic acid + beta-D-Glucosyl-1-phosphoundecaprenol <=> all-trans-Undecaprenyl phosphate + Cellobionate

44544. R46333
   D-Gluconic acid + 6-(D-Glucose-1-phospho)-D-mannosylglycoprotein <=> 6-Phospho-beta-D-galactoside + Cellobionate

44545. R46388
   ADP-glucose + Calcium gluconate <=> ADP + D-Gluconic acid + Cellobionate

44546. R46389
   ADP-glucose + Copper gluconate <=> ADP + D-Gluconic acid + Cellobionate

44547. R46390
   ADP-glucose + Ferric gluconate <=> ADP + 2 D-Gluconic acid + Cellobionate

44548. R46391
   CDP-glucose + Calcium gluconate <=> CDP + D-Gluconic acid + Cellobionate

44549. R44083
   CDP + 6F-alpha-D-Galactosylsucrose <=> Sucrose + CDP-glucose

44550. R44085
   CDP + D-Glucosyldihydrosphingosine <=> CDP-glucose + Sphinganine

44551. R44086
   CDP + D-Galactosyl-(1->4)-beta-D-glucosyl-R <=> CDP-glucose + beta-D-Galactoside

44552. R44087
   CDP + beta-D-Glucosylpoly(ribitol phosphate) <=> CDP-glucose + Poly(ribitol phosphate)

44553. R44088
   CDP + 4-Nitrophenol-alpha-D-galactopyranoside <=> CDP-glucose + 4-Nitrophenol

44554. R44090
   CDP-glucose + (Glycerophosphate)n <=> CDP + alpha-D-Glucosylpoly(glycerol phosphate)

44555. R44096
   CDP-glucose + 13-Hydroxydocosanoic acid <=> CDP + 13-beta-D-Glucosyloxydocosanoate